D-Glutamine and D-glutamate metabolism in Francisella tularensis subsp. tularensis str. SCHU S4 substr. NR-28534
Subsystem of 1341656.4 (emmamglass/PATHGENN), a genome-scale metabolic model of Francisella tularensis subsp. tularensis str. SCHU S4 substr. NR-28534. It holds 4 reactions and 5 genes.
The model file names no subsystems; reactions are grouped by the subsystem or pathway that their identifiers have in BiGG, VMH, KEGG or MetaCyc, so a group may be only a fragment of its pathway.
Gene identifiers with a prefix, such as ftu:FTT_0451, appear to be sequence matches in KEGG and can belong to other species.

- L-Glutamate <-> D-Glutamate in the cytosol. Glutamate Racemase (EC 5.1.1.3), encoded by ftu:FTT_1197c.
- UDP-N-acetylmuramoyl-L-alanine + D-Glutamate + ATP -> UDP-N-acetylmuramoyl-L-alanyl-D-glutamate + ADP + Phosphate + H+ in the cytosol. UDP-N-acetylmuramoyl-L-alanine:D-glutamate ligase(ADP-forming) (EC 6.3.2.9), encoded by ftu:FTT_0451.
- D-Glutamine + H2O -> NH3 + D-Glutamate in the cytosol. D-Glutamine amidohydrolase (EC 3.5.1.2, 3.5.1.35, 3.5.1.38), encoded by ftu:FTT_0195c.
- L-Alanine + UDP-MurNAc + ATP -> ADP + Phosphate + H+ + UDP-N-acetylmuramoyl-L-alanine in the cytosol. UDP-N-acetylmuramate:L-alanine ligase (ADP-forming) (EC 6.3.2.8), encoded by ceu:A7L45_15570 or ftu:FTT_0239.

Genes: ftu:FTT_0451, ftu:FTT_1197c, ftu:FTT_0195c, ceu:A7L45_15570, ftu:FTT_0239